A KEGG organism pathway
Organism: Candidatus Wolfebacteria bacterium GW2011_GWB1_47_1 (Prokaryotes > Bacteria > Bacteria incertae sedis > Bacteria candidate phyla)
Projected from a reference pathway through KEGG orthologs, so not all of it need apply to this organism.
Only part of this genome's gene assignments is listed here.

## Reaction sequence 1
(1) Glycerone phosphate <=> D-Glyceraldehyde 3-phosphate. D-Glyceraldehyde 3-phosphate <=> Glycerone phosphate (R01015, EC 5.3.1.1). Catalysed by triosephosphate isomerase (TIM): UX70_C0001G0884.
(2) D-Glyceraldehyde 3-phosphate <=> 3-Phospho-D-glyceroyl phosphate. D-Glyceraldehyde 3-phosphate + Orthophosphate + NAD+ <=> 3-Phospho-D-glyceroyl phosphate + NADH + H+ (R01061, EC 1.2.1.12). Catalysed by glyceraldehyde 3-phosphate dehydrogenase (phosphorylating): UX70_C0001G0140.
(3) 3-Phospho-D-glyceroyl phosphate <=> 3-Phospho-D-glycerate. ATP + 3-Phospho-D-glycerate <=> ADP + 3-Phospho-D-glyceroyl phosphate (R01512, EC 2.7.2.3). Catalysed by phosphoglycerate kinase: UX70_C0001G0386.
(4) 3-Phospho-D-glycerate <=> 2-Phospho-D-glycerate. 2-Phospho-D-glycerate <=> 3-Phospho-D-glycerate (R01518, EC 5.4.2.12). Catalysed by 2,3-bisphosphoglycerate-independent phosphoglycerate mutase: gpmI (UX70_C0001G0071).
(5) 2-Phospho-D-glycerate <=> Phosphoenolpyruvate. 2-Phospho-D-glycerate <=> Phosphoenolpyruvate + H2O (R00658, EC 4.2.1.11). Catalysed by enolase 1/2/3: UX70_C0001G0358.
(6) Phosphoenolpyruvate => Pyruvate. ATP + Pyruvate <=> ADP + Phosphoenolpyruvate (R00200, EC 2.7.1.40). Catalysed by pyruvate kinase: UX70_C0001G1013.

## Reaction sequence 2 (genes listed for only part of it)
(1) D-Fructose 6-phosphate + D-Glyceraldehyde 3-phosphate <=> D-Erythrose 4-phosphate + D-Xylulose 5-phosphate (R01067, EC 2.2.1.1). Catalysed by transketolase: tktB (UX70_C0001G0122), UX70_C0001G0335.
(2) D-Erythrose 4-phosphate + D-Fructose 6-phosphate <=> Sedoheptulose 7-phosphate + D-Glyceraldehyde 3-phosphate. Reaction R08575.
(3) Sedoheptulose 7-phosphate + D-Glyceraldehyde 3-phosphate <=> D-Ribose 5-phosphate + D-Xylulose 5-phosphate (R01641, EC 2.2.1.1). Catalysed by transketolase: tktB, UX70_C0001G0335.
(4) D-Xylulose 5-phosphate <=> D-Ribulose 5-phosphate. D-Ribulose 5-phosphate <=> D-Xylulose 5-phosphate (R01529, EC 5.1.3.1). Catalysed by ribulose-phosphate 3-epimerase: UX70_C0001G0994.
(5) D-Ribulose 5-phosphate <=> D-Ribose 5-phosphate. D-Ribose 5-phosphate <=> D-Ribulose 5-phosphate (R01056, EC 5.3.1.6). Catalysed by ribose 5-phosphate isomerase B: UX70_C0001G0139.

## Further reactions
Pyruvate => (S)-2-Acetolactate. (S)-2-Acetolactate + CO2 <=> 2 Pyruvate (R00226, EC 2.2.1.6). Catalysed by acetolactate synthase I/II/III large subunit: UX70_C0001G0101.
2-Oxobutanoate => (S)-2-Aceto-2-hydroxybutanoate. Pyruvate + 2-Oxobutanoate <=> (S)-2-Aceto-2-hydroxybutanoate + CO2 (R08648, EC 2.2.1.6). Catalysed by acetolactate synthase I/II/III large subunit: UX70_C0001G0101.
D-Fructose 1,6-bisphosphate <=> D-Glyceraldehyde 3-phosphate. D-Fructose 1,6-bisphosphate <=> Glycerone phosphate + D-Glyceraldehyde 3-phosphate (R01068, EC 4.1.2.13). Catalysed by fructose-bisphosphate aldolase, class II: UX70_C0001G0011.
D-Ribose 5-phosphate => 5-Phospho-alpha-D-ribose 1-diphosphate. ATP + D-Ribose 5-phosphate <=> AMP + 5-Phospho-alpha-D-ribose 1-diphosphate (R01049, EC 2.7.6.1). Catalysed by ribose-phosphate pyrophosphokinase: UX70_C0001G0742.

This pathway is Biosynthesis of amino acids - Candidatus Wolfebacteria bacterium GW2011_GWB1_47_1.
KEGG pathway pwo01230
Class: Pathway map

## Modules complete in this genome
Glycolysis, core module involving three-carbon compounds (M00002)
PRPP biosynthesis, ribose-5P => PRPP (M00005)
